pentose phosphate pathway (non-oxidative branch) II in an organism or community that the file does not name
Subsystem of filtered-Reactions.tbl (DriesClose/Validation-PaRMMoSaHN), a genome-scale metabolic model of an organism or community that the file does not name. It holds 17 reactions and 6 genes.

reaction | equation | compartment | EC | gene rule | PMID
diphosphate:D-fructose-6-phosphate 1-phosphotransferase | PPi + D-fructose-6-phosphate → H+ + Phosphate + D-fructose-1,6-bisphosphate | cytosol | 2.7.1.90 | NOEMGP_05550 or NOEMGP_15370 | -
D-fructose-1,6-bisphosphate D-glyceraldehyde-3-phosphate-lyase (glycerone-phosphate-forming) | D-fructose-1,6-bisphosphate ⇌ Glycerone-phosphate + Glyceraldehyde3-phosphate | cytosol | 4.1.2.13, 4.1.2.7 | NOEMGP_08645 or NOEMGP_14735 | -
Sedoheptulose 1,7-bisphosphate D-glyceraldehyde-3-phosphate-lyase | Sedoheptulose 1,7-bisphosphate ⇌ Glycerone-phosphate + D-Erythrose4-phosphate | cytosol | 4.1.2.13, 4.1.2.7 | NOEMGP_08645 or NOEMGP_14735 | -
D-Fructose 1-phosphate D-glyceraldehyde-3-phosphate-lyase | D-fructose-1-phosphate ⇌ Glycerone-phosphate + D-Glyceraldehyde | cytosol | 4.1.2.13, 4.1.2.7 | NOEMGP_08645 or NOEMGP_14735 | -
beta-D-fructose-1,6-bisphosphate D-glyceraldehyde-3-phosphate-lyase (glycerone-phosphate-forming) | 1,6-di-O-phosphonato-beta-D-fructofuranose ⇌ Glycerone-phosphate + Glyceraldehyde3-phosphate | cytosol | 4.1.2.13, 4.1.2.7 | NOEMGP_08645 or NOEMGP_14735 | -
D-Fructose 6-phosphate:D-glyceraldehyde-3-phosphate glycolaldehyde transferase | D-fructose-6-phosphate + Glyceraldehyde3-phosphate ⇌ D-Xylulose5-phosphate + D-Erythrose4-phosphate | cytosol | 2.2.1.1 | NOEMGP_13215 | -
D-Ribulose-5-phosphate 3-epimerase | D-Ribulose5-phosphate ⇌ D-Xylulose5-phosphate | cytosol | 5.1.3.1 | NOEMGP_01975 | -
Sedoheptulose-7-phosphate:D-glyceraldehyde-3-phosphate glycolaldehyde transferase | Glyceraldehyde3-phosphate + Sedoheptulose7-phosphate ⇌ ribose-5-phosphate + D-Xylulose5-phosphate | cytosol | 2.2.1.1 | NOEMGP_13215 | -
sedoheptulose-7-phosphate:D-glyceraldehyde-3-phosphate glycolaldehydetransferase | ribose-5-phosphate + Aminofructose 6-phosphate ⇌ Sedoheptulose7-phosphate + Iminoerythrose 4-phosphate | cytosol | 2.2.1.1 | NOEMGP_13215 | -
D-Sedoheptulose-7-phosphate:thiamin diphosphate glycolaldehydetransferase | TPP + Sedoheptulose7-phosphate ⇌ ribose-5-phosphate + 2-(1,2-Dihydroxyethyl)-TPP | cytosol | 2.2.1.1 | NOEMGP_13215 | -
D-xylulose-5-phosphate:thiamin diphosphate glycolaldehydetransferase | TPP + D-Xylulose5-phosphate ⇌ Glyceraldehyde3-phosphate + 2-(1,2-Dihydroxyethyl)-TPP | cytosol | 2.2.1.1 | NOEMGP_13215 | -
Sedoheptulose-7-phosphate:D-glyceraldehyde-3-phosphate glycolaldehyde transferase | Glyceraldehyde3-phosphate + Sedoheptulose7-phosphate ⇌ D-Xylulose5-phosphate + alpha-D-Ribose 5-phosphate | cytosol | 2.2.1.1 | NOEMGP_13215 | -
beta-D-Fructose 6-phosphate:D-glyceraldehyde-3-phosphate glycolaldehyde transferase | Glyceraldehyde3-phosphate + 6-O-phosphonato-beta-D-fructofuranose ⇌ D-Xylulose5-phosphate + D-Erythrose4-phosphate | cytosol | 2.2.1.1 | NOEMGP_13215 | -
sedoheptulose-7-phosphate:D-glyceraldehyde-3-phosphate glycolaldehydetransferase | Aminofructose 6-phosphate + alpha-D-Ribose 5-phosphate ⇌ Sedoheptulose7-phosphate + Iminoerythrose 4-phosphate | cytosol | 2.2.1.1 | NOEMGP_13215 | -
D-Sedoheptulose-7-phosphate:thiamin diphosphate glycolaldehydetransferase | TPP + Sedoheptulose7-phosphate ⇌ 2-(1,2-Dihydroxyethyl)-TPP + alpha-D-Ribose 5-phosphate | cytosol | 2.2.1.1 | NOEMGP_13215 | -
diphosphate:beta-D-fructose-6-phosphate 1-phosphotransferase | PPi + 6-O-phosphonato-beta-D-fructofuranose → H+ + Phosphate + 1,6-di-O-phosphonato-beta-D-fructofuranose | cytosol | 2.7.1.90 | NOEMGP_05550 or NOEMGP_15370 | -
Ribulose Phosphate 3 Epimerase | L-ribulose-5-phosphate ⇌ L-Xylulose 5-phosphate | cytosol | 5.1.3.1 | NOEMGP_01975 | -